One subsystem of Path2Models BMID000000140292, a genome-scale metabolic model of Monodelphis domestica: 8 reactions and 12 genes.
The model assigns no subsystems; reactions are grouped by the KEGG pathway of their KEGG reaction, so a group may be only a fragment of its pathway. Arrows are two-way because the pipeline did not curate directions.

1. 2,5-dioxopentanoate:NADP+ 5-oxidoreductase, EC 1.2.1.-, 1.2.1.26, 1.2.1.3
   H2O + NADP(+) + 2,5-dioxopentanoate <=> 2 H(+) + 2-oxoglutarate + NADPH  (intracellular)
   Genes: ALDH3A2 or ALDH2 or ALDH1B1
   KEGG R00264

2. R00647, EC 1.1.3.8
   H(+) + ascorbate <=> L-xylo-hex-3-ulono-1,4-lactone  (intracellular)
   Genes: LOC100030569
   KEGG R00647

3. L-gulono-1,4-lactone:oxygen 2-oxidoreductase, EC 1.1.3.24, 1.1.3.8
   dioxygen + L-gulono-1,4-lactone <=> hydrogen peroxide + L-xylo-hex-3-ulono-1,4-lactone  (intracellular)
   Genes: LOC100030569
   KEGG R03184

4. L-Gulono-1,4-lactone lactonohydrolase, EC 3.1.1.17, 3.1.1.25
   H2O + L-gulono-1,4-lactone <=> H(+) + L-gulonate  (intracellular)
   Genes: LOC100010821
   KEGG R02933

5. UDP-glucose:NAD+ 6-oxidoreductase, EC 1.1.1.22
   H2O + UDP-D-glucose(2-) + 2 NAD(+) <=> 3 H(+) + 2 NADH(2-) + UDP-alpha-D-glucuronate(3-)  (intracellular)
   Genes: LOC100010848 or UGDH
   KEGG R00286

6. D-Glucuronolactone:NAD+ oxidoreductase, EC 1.2.1.3
   3 H(+) + NADH(2-) + D-glucarate <=> D-glucurono-6,3-lactone + 2 H2O + NAD(+)  (intracellular)
   Genes: ALDH7A1 or ALDH3A2 or ALDH9A1 or ALDH2 or ALDH1B1
   KEGG R02957

7. UDP-glucuronate glucuronohydrolase, EC 2.4.1.17, 3.2.1.-
   H2O + UDP-alpha-D-glucuronate(3-) <=> H(+) + UDP + D-glucopyranuronate  (intracellular)
   Genes: LOC100010818 or LOC100025642
   KEGG R08615

8. myo-Inositol:oxygen oxidoreductase, EC 1.13.99.1
   H(+) + H2O + D-glucopyranuronate <=> myo-inositol + dioxygen  (intracellular)
   Genes: MIOX
   KEGG R01184

Subsystem: Ascorbate and aldarate metabolism